One subsystem of Lactobacillus plantarum strain 8 RA-3 (Tjmoutinho/Lactobacillus), a genome-scale metabolic model of Lactiplantibacillus plantarum: 4 reactions and 6 genes.
The model file names no subsystems; reactions are grouped by the subsystem or pathway that their identifiers have in BiGG, VMH, KEGG or MetaCyc, so a group may be only a fragment of its pathway.

1. Sedoheptulose 1,7-bisphosphate D-glyceraldehyde-3-phosphate-lyase, EC 4.1.2.-, 4.1.2.13
   Sedoheptulose 1,7-bisphosphate <-> Glycerone-phosphate + D-Erythrose4-phosphate  (cytosol)
   Genes: 1590_._172_._peg_._677

2. D-Fructose 6-phosphate:D-glyceraldehyde-3-phosphate glycolaldehyde transferase, EC 2.2.1.1
   D-fructose-6-phosphate + Glyceraldehyde3-phosphate <-> D-Xylulose5-phosphate + D-Erythrose4-phosphate  (cytosol)
   Genes: 1590_._172_._peg_._2640 or 1590_._172_._peg_._351

3. Sedoheptulose 1,7-bisphosphate 1-phosphohydrolase, EC 3.1.3.11, 3.1.3.37
   H2O + Sedoheptulose 1,7-bisphosphate -> Phosphate + Sedoheptulose7-phosphate  (cytosol)
   Genes: 1590_._172_._peg_._1157

4. D-fructose-6-phosphate D-erythrose-4-phosphate-lyase (adding phosphate; acetyl-phosphate-forming), EC 4.1.2.22
   Phosphate + D-fructose-6-phosphate -> H2O + Acetylphosphate + D-Erythrose4-phosphate  (cytosol)
   Genes: 1590_._172_._peg_._2627 or 1590_._172_._peg_._3063

Genes: 1590_._172_._peg_._677, 1590_._172_._peg_._1157, 1590_._172_._peg_._2627, 1590_._172_._peg_._3063, 1590_._172_._peg_._2640, 1590_._172_._peg_._351

Subsystem: Carbon fixation in photosynthetic organisms